# Ubiquinone and other terpenoid-quinone biosynthesis - Listeria monocytogenes Lm60 (serotype 1/2a)
KEGG pathway lmom00130
Organism: Listeria monocytogenes Lm60 (serotype 1/2a) (Prokaryotes > Bacteria > Bacilli > Listeria)
Projected from a reference pathway through KEGG orthologs, so not all of it need apply to this organism.
Class: Metabolism > Metabolism of cofactors and vitamins

Menaquinone biosynthesis, chorismate (+ polyprenyl-PP) => menaquinol (module M00116, complete in this genome):
1. Chorismate <=> Isochorismate (R01717, EC 5.4.4.2). Catalysed by menaquinone-specific isochorismate synthase: IJ09_01595.
2. Isochorismate => 2-Succinyl-5-enolpyruvyl-6-hydroxy-3-cyclohexene-1-carboxylate. Isochorismate + 2-Oxoglutarate <=> 2-Succinyl-5-enolpyruvyl-6-hydroxy-3-cyclohexene-1-carboxylate + CO2 (R08165, EC 2.2.1.9). Catalysed by 2-succinyl-5-enolpyruvyl-6-hydroxy-3-cyclohexene-1-carboxylate synthase: IJ09_01600.
3. 2-Succinyl-5-enolpyruvyl-6-hydroxy-3-cyclohexene-1-carboxylate => (1R,6R)-6-Hydroxy-2-succinylcyclohexa-2,4-diene-1-carboxylate. 2-Succinyl-5-enolpyruvyl-6-hydroxy-3-cyclohexene-1-carboxylate <=> (1R,6R)-6-Hydroxy-2-succinylcyclohexa-2,4-diene-1-carboxylate + Pyruvate (R08166, EC 4.2.99.20). Catalysed by 2-succinyl-6-hydroxy-2,4-cyclohexadiene-1-carboxylate synthase: IJ09_01605.
4. (1R,6R)-6-Hydroxy-2-succinylcyclohexa-2,4-diene-1-carboxylate => 2-Succinylbenzoate. 2-Succinylbenzoate + H2O <=> (1R,6R)-6-Hydroxy-2-succinylcyclohexa-2,4-diene-1-carboxylate (R04031, EC 4.2.1.113). Catalysed by o-succinylbenzoate synthase: IJ09_12205.
5. 2-Succinylbenzoate => 2-Succinylbenzoyl-CoA. ATP + 2-Succinylbenzoate + CoA <=> AMP + Diphosphate + 2-Succinylbenzoyl-CoA (R04030, EC 6.2.1.26). Catalysed by o-succinylbenzoate---CoA ligase: IJ09_01615.
6. 2-Succinylbenzoyl-CoA <=> 1,4-Dihydroxy-2-naphthoyl-CoA. 2-Succinylbenzoyl-CoA <=> 1,4-Dihydroxy-2-naphthoyl-CoA + H2O (R07263, EC 4.1.3.36). Catalysed by naphthoate synthase: IJ09_01610.
7. 1,4-Dihydroxy-2-naphthoyl-CoA => 1,4-Dihydroxy-2-naphthoate. 1,4-Dihydroxy-2-naphthoyl-CoA + H2O <=> 1,4-Dihydroxy-2-naphthoate + CoA (R07262, EC 3.1.2.28). Catalysed by 1,4-dihydroxy-2-naphthoyl-CoA hydrolase: IJ09_12885.
8. 1,4-Dihydroxy-2-naphthoate + all-trans-Polyprenyl diphosphate => Demethylmenaquinol. all-trans-Polyprenyl diphosphate + 1,4-Dihydroxy-2-naphthoate <=> Demethylmenaquinol + Diphosphate + CO2 (R10757, EC 2.5.1.74). Catalysed by 1,4-dihydroxy-2-naphthoate polyprenyltransferase: IJ09_01590.
9. Demethylmenaquinol => Menaquinol. Demethylmenaquinol + S-Adenosyl-L-methionine <=> Menaquinol + S-Adenosyl-L-homocysteine (R09736, EC 2.1.1.163). Catalysed by demethylmenaquinone methyltransferase / 2-methoxy-6-polyprenyl-1,4-benzoquinol methylase: IJ09_00175.

Further reactions:
* 2-Methoxy-6-all-trans-polyprenyl-1,4-benzoquinol => 5-Methoxy-2-methyl-3-(all-trans-polyprenyl)benzene-1,4-diol. S-Adenosyl-L-methionine + 2-Methoxy-6-all-trans-polyprenyl-1,4-benzoquinol <=> S-Adenosyl-L-homocysteine + 5-Methoxy-2-methyl-3-(all-trans-polyprenyl)benzene-1,4-diol (R09737, EC 2.1.1.201). Catalysed by demethylmenaquinone methyltransferase / 2-methoxy-6-polyprenyl-1,4-benzoquinol methylase: IJ09_00175.
* Phylloquinone => Phylloquinol. Phylloquinone + NADH + H+ <=> Phylloquinol + NAD+ (R03816, EC 1.6.5.2). Catalysed by NAD(P)H dehydrogenase (quinone): IJ09_00890; NAD(P)H dehydrogenase (quinone): IJ09_08145.
* Menaquinone => Menaquinol. Menaquinone + H+ + NADH <=> Menaquinol + NAD+ (R02964, EC 1.6.5.2). Catalysed by NAD(P)H dehydrogenase (quinone): IJ09_00890; NAD(P)H dehydrogenase (quinone): IJ09_08145.
* 2-Polyprenyl-6-methoxy-1,4-benzoquinone + S-Adenosyl-L-methionine <=> 2-Polyprenyl-3-methyl-6-methoxy-1,4-benzoquinone + S-Adenosyl-L-homocysteine (R08774). Catalysed by demethylmenaquinone methyltransferase / 2-methoxy-6-polyprenyl-1,4-benzoquinol methylase: IJ09_00175.

Modules complete in this genome:
* Menaquinone biosynthesis, chorismate (+ polyprenyl-PP) => menaquinol (M00116)
